One subsystem of Model Exported from COBRA Toolbox (emilpaulitz/PCM), a genome-scale metabolic model of an organism or community that the file does not name: 3 reactions and 9 genes.

1. APS reductase, EC 1.8.4.9
   2 Glutathione + Adenosine 5-phosphosulfate → Adenosine 5-monophosphate + 2 H+, proton + Sulfite + Glutathione disulfide  (chloroplast)
   Genes: HHK36_005657

2. ATP sulfurylase, EC 2.7.7.4
   Adenosine 5-triphosphate + Sulfate + H+, proton → Diphosphate, Pyrophosphate + Adenosine 5-phosphosulfate  (chloroplast)
   Genes: HHK36_010259 or HHK36_012704 or HHK36_020568 or lcl_JABCRI010000005.1_prot_KAF8406547.1_922 or lcl_JABCRI010000006.1_prot_KAF8405355.1_1352 or lcl_JABCRI010000008.1_prot_KAF8401758.1_576

3. SO3 reductase, EC 1.8.7.1
   7 H+, proton + Sulfite + 6 Reduced ferredoxin → 3 H2O, water + 6 Oxidized ferredoxin + Hydrosulfide  (chloroplast)
   Genes: HHK36_011908 or HHK36_017321

Genes: HHK36_005657, HHK36_010259, HHK36_012704, HHK36_020568, lcl_JABCRI010000005.1_prot_KAF8406547.1_922, lcl_JABCRI010000006.1_prot_KAF8405355.1_1352, lcl_JABCRI010000008.1_prot_KAF8401758.1_576, HHK36_011908, HHK36_017321

Subsystem: sulfur assimilation